Fructose and mannose metabolism in Escherichia coli str. K-12 substr. MG1655
Subsystem of results_no_weight_file (opencobra/cobratoolbox), a genome-scale metabolic model of Escherichia coli str. K-12 substr. MG1655. It holds 243 reactions.
The model file names no subsystems; reactions are grouped by the subsystem or pathway that their identifiers have in BiGG, VMH, KEGG or MetaCyc, so a group may be only a fragment of its pathway.

- NADP+ + D-Fructose <-> H+ + NADPH + 5-Dehydro-D-fructose in the cytosol. D-Mannitol:NAD+ 2-oxidoreductase, no gene assigned.
- NAD+ + Sorbitol <-> fru + H+ + NADH in the cytosol. D-Glucitol:NAD+ 2-oxidoreductase, no gene assigned.
- 2 Cytochrome c3+ + mnl <-> fru + 2 H+ + 2 Cytochrome c2+ in the cytosol. D-Mannitol:ferricytochrome-c 2-oxidoreductase, no gene assigned.
- ATP C10H12N5O13P3 + fru <-> ADP C10H12N5O10P2 + D-fructose-1-phosphate in the cytosol. ATP:D-fructose 1-phosphotransferase, no gene assigned.
- ATP C10H12N5O13P3 + D-fructose-1-phosphate <-> ADP C10H12N5O10P2 + 1,6-di-O-phosphonato-beta-D-fructofuranose in the cytosol. ATP:D-fructose-1-phosphate 6-phosphotransferase, no gene assigned.
- Diphosphate + 6-O-phosphonato-beta-D-fructofuranose <-> Phosphate + 1,6-di-O-phosphonato-beta-D-fructofuranose in the cytosol. 6-phosphofructokinase (pyrophosphate), no gene assigned.
- D-fructose-1-phosphate <-> dhap + D-Glyceraldehyde in the cytosol. D-Fructose 1-phosphate D-glyceraldehyde-3-phosphate-lyase, no gene assigned.
- fc1p <-> dhap + L-Lactaldehyde in the cytosol. L-Fuculose-1-phosphate lactaldehyde-lyase, no gene assigned.
- 2-Dehydro-3-deoxy-L-rhamnonate <-> pyr + L-Lactaldehyde in the cytosol. rxn01619, no gene assigned.
- L-Rhamnulose 1-phosphate <-> dhap + L-Lactaldehyde in the cytosol. L-Rhamnulose-1-phosphate lactaldehyde-lyase, no gene assigned.
- N-Acetylneuraminate <-> N-Acetyl-D-mannosamine + pyr in the cytosol. D-Mannitol:NAD+ 2-oxidoreductase, no gene assigned.
- N-Acetyl-D-glucosamine <-> N-Acetyl-D-mannosamine in the cytosol. D-Mannitol:NAD+ 2-oxidoreductase, no gene assigned.
- ATP C10H12N5O13P3 + D-Glyceraldehyde <-> ADP C10H12N5O10P2 + Glyceraldehyde3-phosphate in the cytosol. ATP:D-glyceraldehyde 3-phosphotransferase, no gene assigned.
- fru + Protein N-pros-phosphohistidine <-> Protein histidine + D-fructose-1-phosphate in the cytosol. Protein-N(pai)-phosphohistidine:sugar N(pai)-phosphotransferase, no gene assigned.
- man + Protein N-pros-phosphohistidine <-> D-Mannose 6-phosphate + Protein histidine in the cytosol. Protein-N(pai)-phosphohistidine:sugar N(pai)-phosphotransferase, no gene assigned.
- Protein N-pros-phosphohistidine + mnl <-> D-Mannitol 1-phosphate + Protein histidine in the cytosol. Protein-N(pai)-phosphohistidine:sugar N(pai)-phosphotransferase, no gene assigned.
- Protein N-pros-phosphohistidine + L-Sorbose <-> Protein histidine + L-Sorbose 1P in the cytosol. Protein-N(pai)-phosphohistidine:sugar N(pai)-phosphotransferase, no gene assigned.
- Protein N-pros-phosphohistidine + Sorbitol <-> D-Sorbitol 6-phosphate + Protein histidine in the cytosol. Protein-N(pai)-phosphohistidine:sugar N(pai)-phosphotransferase, no gene assigned.
- NADP+ + D-Sorbitol 6-phosphate <-> H+ + NADPH + L-Sorbose 1P in the cytosol. rxn02313, no gene assigned.
- NAD+ + D-Sorbitol 6-phosphate <-> H+ + NADH + 6-O-phosphonato-beta-D-fructofuranose in the cytosol. D-sorbitol-6-phosphate:NAD 2-oxidoreductase, no gene assigned.
- ATP C10H12N5O13P3 + fru <-> ADP C10H12N5O10P2 + 6-O-phosphonato-beta-D-fructofuranose in the cytosol. ATP:D-fructose 6-phosphotransferase, no gene assigned.
- D-Mannose 6-phosphate <-> 6-O-phosphonato-beta-D-fructofuranose in the cytosol. D-mannose-6-phosphate aldose-ketose-isomerase, no gene assigned.
- H2O + D-Fructose 2,6-bisphosphate <-> Phosphate + 6-O-phosphonato-beta-D-fructofuranose in the cytosol. 3.1.3.46-RXN, no gene assigned.
- ATP C10H12N5O13P3 + 6-O-phosphonato-beta-D-fructofuranose <-> ADP C10H12N5O10P2 + D-Fructose 2,6-bisphosphate in the cytosol. ATP:D-fructose-6-phosphate 2-phosphotransferase, no gene assigned.
- H2O + D-Fructose 2,6-bisphosphate <-> Phosphate + beta-D-Fructose 2-phosphate in the cytosol. D-Fructose-2,6-bisphosphate 6-phosphohydrolase, no gene assigned.
- H2O + beta-D-Fructose 2-phosphate <-> fru + Phosphate in the cytosol. D-Fructose 2-phosphate phosphatase, no gene assigned.
- NAD+ + mnl <-> fru + H+ + NADH in the cytosol. D-Mannitol:NAD+ 2-oxidoreductase, no gene assigned.
- NADP+ + mnl <-> fru + H+ + NADPH in the cytosol. D-Mannitol:NADP+ 2-oxidoreductase, no gene assigned.
- man <-> fru in the cytosol. D-Mannose ketol-isomerase, no gene assigned.
- ALPHA-D-GLUCOSE <-> fru in the cytosol. alpha-D-Glucose aldose-ketose-isomerase, no gene assigned.
- H2O + Levan <-> fru + Levan in the cytosol. beta-D-Fructan fructohydrolase, no gene assigned.
- NAD+ + D-Sorbitol 6-phosphate <-> f6p + H+ + NADH in the cytosol. D-sorbitol-6-phosphate:NAD 2-oxidoreductase, no gene assigned.
- Allulose 6-phosphate <-> f6p in the cytosol. Allulose 6-phosphate epimerase, no gene assigned.
- H2O + D-Mannitol 1-phosphate <-> Phosphate + mnl in the cytosol. D-Mannitol-1-phosphate phosphohydrolase, no gene assigned.
- ATP C10H12N5O13P3 + man <-> ADP C10H12N5O10P2 + D-Mannose 6-phosphate in the cytosol. ATP:D-glucose 6-phosphotransferase, no gene assigned.
- D-Mannose 6-phosphate <-> D-Mannose 1-phosphate in the cytosol. D-Mannose 6-phosphate 1,6-phosphomutase, no gene assigned.
- GDP-D-mannose + H2O <-> GMP C10H12N5O8P + D-Mannose 1-phosphate in the cytosol. GDPmannose sugarphosphohydrolase, no gene assigned.
- GDP C10H12N5O11P2 + D-Mannose 1-phosphate <-> GDP-D-mannose + Phosphate in the cytosol. GDP:D-mannose-1-phosphate guanylyltransferase, no gene assigned.
- GDP-D-mannose + H2O + 2 NAD+ <-> 2 H+ + 2 NADH + GDP-D-mannuronate in the cytosol. GDP-D-mannose:NAD+ 6-oxidoreductase, no gene assigned.
- GDP-D-mannuronate <-> GDP C10H12N5O11P2 in the cytosol. GDP-D-mannuronate:alginate D-mannuronyltransferase, no gene assigned.
- GDP-D-mannuronate <-> GDP C10H12N5O11P2 in the cytosol. GDP-D-mannuronate:alginate D-mannuronyltransferase, no gene assigned.
- GTP C10H12N5O14P3 + D-Mannose 1-phosphate <-> GDP-D-mannose + Diphosphate in the cytosol. GTP:alpha-D-mannose-1-phosphate guanylyltransferase, no gene assigned.
- GDP-D-mannose + Mannan <-> GDP C10H12N5O11P2 + Mannan in the cytosol. R00887, no gene assigned.
- GDP-D-mannose <-> H2O + GDP-4-dehydro-6-deoxy-D-mannose in the cytosol. GDPmannose 4,6-hydro-lyase, no gene assigned.
- NAD+ + GDP-6-deoxy-D-talose <-> H+ + NADH + GDP-4-dehydro-6-deoxy-D-mannose in the cytosol. GDP-6-deoxy-D-talose:NAD+ 4-oxidoreductase, no gene assigned.
- NAD+ + GDP-D-rhamnose <-> H+ + NADH + GDP-4-dehydro-6-deoxy-D-mannose in the cytosol. GDP-6-deoxy-D-mannose:NAD+ 4-oxidoreductase, no gene assigned.
- NADP+ + GDP-6-deoxy-D-talose <-> H+ + NADPH + GDP-4-dehydro-6-deoxy-D-mannose in the cytosol. GDP-6-deoxy-D-talose:NADP+ 4-oxidoreductase, no gene assigned.
- NADP+ + GDP-D-rhamnose <-> H+ + NADPH + GDP-4-dehydro-6-deoxy-D-mannose in the cytosol. GDP-6-deoxy-D-mannose:NADP+ 4-oxidoreductase, no gene assigned.
- NADP+ + GDP-L-fucose <-> H+ + NADPH + GDP-4-dehydro-6-deoxy-D-mannose in the cytosol. GDP-L-fucose:NADP+ 4-oxidoreductase (3,5-epimerizing), no gene assigned.
- GDP-D-mannose <-> GDP C10H12N5O11P2 in the cytosol. GDPmannose:mannan 1,4-beta-D-mannosyltransferase, no gene assigned.
- 3pg + GDP-D-mannose <-> GDP C10H12N5O11P2 + 2-(alpha-D-Mannosyl)-3-phosphoglycerate in the cytosol. GDP-mannose:3-phosphoglycerate 3-a-D-mannosyltransferase, no gene assigned.
- H2O + 2-(alpha-D-Mannosyl)-3-phosphoglycerate <-> Phosphate + 2(alpha-D-Mannosyl)-D-glycerate in the cytosol. alpha-D-mannosyl-3-phosphoglycerate phosphohydrolase, no gene assigned.
- H2O + Adenosine-5'-Diphosphate-D-Mannose <-> AMP C10H12N5O7P + D-Mannose 1-phosphate in the cytosol. ADPmannose sugarphosphohydrolase, no gene assigned.
- H2O <-> N-Acetyl-D-glucosamine in the cytosol. D-Mannitol:NAD+ 2-oxidoreductase, no gene assigned.
- N-Acetyl-D-glucosamine + ATP C10H12N5O13P3 <-> N-Acetyl-D-glucosamine 6-phosphate + ADP C10H12N5O10P2 in the cytosol. D-Mannitol:NAD+ 2-oxidoreductase, no gene assigned.
- H2O <-> man in the cytosol. 1,2-1,3-alpha-D-Mannan mannohydrolase, no gene assigned.
- H2O + 1,4-beta-D-Mannan <-> 2 man in the cytosol. beta-D-mannan hydrolases, no gene assigned.
- H2O <-> man in the cytosol. 1,2-1,3-alpha-D-Mannan mannohydrolase, no gene assigned.
- H2O <-> man in the cytosol. 1,2-1,3-alpha-D-Mannan mannohydrolase, no gene assigned.
- Formamide <-> H2O + cyan in the cytosol. D-Mannitol:NAD+ 2-oxidoreductase, no gene assigned.
- 2 H+ + 2 NADPH + O2 + Bromoxynil <-> H2O + 2 NADP+ + cyan + 2,6-Dibromohydroquinone in the cytosol. D-Mannitol:NAD+ 2-oxidoreductase, no gene assigned.
- Reduced glutathione + R-CN <-> cyan + R-S-Glutathione in the cytosol. D-Mannitol:NAD+ 2-oxidoreductase, no gene assigned.
- Acetaldehyde + NH3 + HCN <-> H2O + alpha-Aminopropiononitrile in the cytosol. D-Mannitol:NAD+ 2-oxidoreductase, no gene assigned.
- NADP+ + Sorbitol <-> H+ + NADPH + ALPHA-D-GLUCOSE in the cytosol. alpha-D-Glucose:NADP+ 1-oxidoreductase, no gene assigned.
- gam <-> H2O in the cytosol. D-Mannitol:NAD+ 2-oxidoreductase, no gene assigned.
- rmn <-> rml in the cytosol. L-Rhamnose ketol-isomerase, no gene assigned.
- ATP C10H12N5O13P3 + rml <-> ADP C10H12N5O10P2 + L-Rhamnulose 1-phosphate in the cytosol. ATP:L-rhamnulose 1-phosphotransferase, no gene assigned.
- rmn <-> L-Rhamnofuranose in the cytosol. rxn01762, no gene assigned.
- NAD+ + L-Rhamnofuranose <-> H+ + NADH + L-Rhamno-1,4-lactone in the cytosol. L-Rhamnofuranose:NAD+ 1-oxidoreductase, no gene assigned.
- H2O + L-Rhamno-1,4-lactone <-> L-Rhamnonate in the cytosol. L-rhamno-1,4-lactone lactonohydrolase, no gene assigned.
- L-Rhamnonate <-> H2O + 2-Dehydro-3-deoxy-L-rhamnonate in the cytosol. L-Rhamnonate hydro-lyase, no gene assigned.
- FAD + Sorbitol <-> FADH2 + L-Sorbose in the cytosol. D-Sorbitol:(acceptor) 1-oxidoreductase, no gene assigned.
- ATP C10H12N5O13P3 + fuc-L <-> ADP C10H12N5O10P2 + L-Fucose 1-phosphate in the cytosol. ATP:6-deoxy-L-galactose 1-phosphotransferase, no gene assigned.
- GTP C10H12N5O14P3 + L-Fucose 1-phosphate <-> Diphosphate + GDP-L-fucose in the cytosol. GTP:L-fucose-1-phosphate guanylyltransferase, no gene assigned.
- fuc-L <-> L-Fuculose in the cytosol. L-Fucose ketol-isomerase, no gene assigned.
- ATP C10H12N5O13P3 + L-Fuculose <-> ADP C10H12N5O10P2 + fc1p in the cytosol. ATP:L-fuculose 1-phosphotransferase, no gene assigned.
- all-D + ATP C10H12N5O13P3 <-> ADP C10H12N5O10P2 + D-Allose 6-phosphate in the cytosol. ATP:D-allose 6-phosphotransferase, no gene assigned.
- D-Allose 6-phosphate <-> Allulose 6-phosphate in the cytosol. Allose 6-phosphate isomerase, no gene assigned.
- L-Fuconate <-> H2O + 2-Dehydro-3-deoxy-L-fuconate in the cytosol. L-Fuconate hydro-lyase, no gene assigned.
- Alginate <-> Oligouronide with 4-deoxy-alpha-L-erythro-hex-4-enopyranuronosyl group in the cytosol. Poly(beta-D-1,4-mannuronide) lyase, no gene assigned.
- fuc-L + NAD+ <-> H+ + NADH + L-Fucono-1,5-lactone in the cytosol. L-fucose:NAD+ 1-oxidoreductase, no gene assigned.
- NADP+ + D-Fructose <-> H+ + NADPH + 5-Dehydro-D-fructose in the extracellular space. D-Mannitol:NAD+ 2-oxidoreductase, no gene assigned.
- NAD+ + Sorbitol <-> fru + H+ + NADH in the extracellular space. D-Glucitol:NAD+ 2-oxidoreductase, no gene assigned.
- mnl + 2 Cytochrome c3+ <-> fru + 2 H+ + 2 Cytochrome c2+ in the extracellular space. D-Mannitol:ferricytochrome-c 2-oxidoreductase, no gene assigned.
- fru + ATP C10H12N5O13P3 <-> ADP C10H12N5O10P2 + D-fructose-1-phosphate in the extracellular space. ATP:D-fructose 1-phosphotransferase, no gene assigned.
- ATP C10H12N5O13P3 + D-fructose-1-phosphate <-> ADP C10H12N5O10P2 + 1,6-di-O-phosphonato-beta-D-fructofuranose in the extracellular space. ATP:D-fructose-1-phosphate 6-phosphotransferase, no gene assigned.
- Diphosphate + 6-O-phosphonato-beta-D-fructofuranose <-> Phosphate + 1,6-di-O-phosphonato-beta-D-fructofuranose in the extracellular space. 6-phosphofructokinase (pyrophosphate), no gene assigned.
- D-fructose-1-phosphate <-> D-Glyceraldehyde + dhap in the extracellular space. D-Fructose 1-phosphate D-glyceraldehyde-3-phosphate-lyase, no gene assigned.
- fc1p <-> dhap + L-Lactaldehyde in the extracellular space. L-Fuculose-1-phosphate lactaldehyde-lyase, no gene assigned.
- 2-Dehydro-3-deoxy-L-rhamnonate <-> pyr + L-Lactaldehyde in the extracellular space. rxn01619, no gene assigned.
- L-Rhamnulose 1-phosphate <-> dhap + L-Lactaldehyde in the extracellular space. L-Rhamnulose-1-phosphate lactaldehyde-lyase, no gene assigned.
- N-Acetylneuraminate <-> N-Acetyl-D-mannosamine + pyr in the extracellular space. D-Mannitol:NAD+ 2-oxidoreductase, no gene assigned.
- N-Acetyl-D-glucosamine <-> N-Acetyl-D-mannosamine in the extracellular space. D-Mannitol:NAD+ 2-oxidoreductase, no gene assigned.
- D-Glyceraldehyde + ATP C10H12N5O13P3 <-> ADP C10H12N5O10P2 + Glyceraldehyde3-phosphate in the extracellular space. ATP:D-glyceraldehyde 3-phosphotransferase, no gene assigned.
- fru + Protein N-pros-phosphohistidine <-> Protein histidine + D-fructose-1-phosphate in the extracellular space. Protein-N(pai)-phosphohistidine:sugar N(pai)-phosphotransferase, no gene assigned.
- man + Protein N-pros-phosphohistidine <-> D-Mannose 6-phosphate + Protein histidine in the extracellular space. Protein-N(pai)-phosphohistidine:sugar N(pai)-phosphotransferase, no gene assigned.
- mnl + Protein N-pros-phosphohistidine <-> D-Mannitol 1-phosphate + Protein histidine in the extracellular space. Protein-N(pai)-phosphohistidine:sugar N(pai)-phosphotransferase, no gene assigned.
- Protein N-pros-phosphohistidine + L-Sorbose <-> Protein histidine + L-Sorbose 1P in the extracellular space. Protein-N(pai)-phosphohistidine:sugar N(pai)-phosphotransferase, no gene assigned.
- Protein N-pros-phosphohistidine + Sorbitol <-> Protein histidine + D-Sorbitol 6-phosphate in the extracellular space. Protein-N(pai)-phosphohistidine:sugar N(pai)-phosphotransferase, no gene assigned.
- NADP+ + D-Sorbitol 6-phosphate <-> H+ + NADPH + L-Sorbose 1P in the extracellular space. rxn02313, no gene assigned.
- NAD+ + D-Sorbitol 6-phosphate <-> H+ + NADH + 6-O-phosphonato-beta-D-fructofuranose in the extracellular space. D-sorbitol-6-phosphate:NAD 2-oxidoreductase, no gene assigned.
- fru + ATP C10H12N5O13P3 <-> ADP C10H12N5O10P2 + 6-O-phosphonato-beta-D-fructofuranose in the extracellular space. ATP:D-fructose 6-phosphotransferase, no gene assigned.
- D-Mannose 6-phosphate <-> 6-O-phosphonato-beta-D-fructofuranose in the extracellular space. D-mannose-6-phosphate aldose-ketose-isomerase, no gene assigned.
- H2O + D-Fructose 2,6-bisphosphate <-> Phosphate + 6-O-phosphonato-beta-D-fructofuranose in the extracellular space. 3.1.3.46-RXN, no gene assigned.
- ATP C10H12N5O13P3 + 6-O-phosphonato-beta-D-fructofuranose <-> ADP C10H12N5O10P2 + D-Fructose 2,6-bisphosphate in the extracellular space. ATP:D-fructose-6-phosphate 2-phosphotransferase, no gene assigned.
- H2O + D-Fructose 2,6-bisphosphate <-> Phosphate + beta-D-Fructose 2-phosphate in the extracellular space. D-Fructose-2,6-bisphosphate 6-phosphohydrolase, no gene assigned.
- H2O + beta-D-Fructose 2-phosphate <-> fru + Phosphate in the extracellular space. D-Fructose 2-phosphate phosphatase, no gene assigned.
- mnl + NAD+ <-> fru + H+ + NADH in the extracellular space. D-Mannitol:NAD+ 2-oxidoreductase, no gene assigned.
- mnl + NADP+ <-> fru + H+ + NADPH in the extracellular space. D-Mannitol:NADP+ 2-oxidoreductase, no gene assigned.
- man <-> fru in the extracellular space. D-Mannose ketol-isomerase, no gene assigned.
- ALPHA-D-GLUCOSE <-> fru in the extracellular space. alpha-D-Glucose aldose-ketose-isomerase, no gene assigned.
- H2O + Levan <-> fru + Levan in the extracellular space. beta-D-Fructan fructohydrolase, no gene assigned.
- NAD+ + D-Sorbitol 6-phosphate <-> f6p + H+ + NADH in the extracellular space. D-sorbitol-6-phosphate:NAD 2-oxidoreductase, no gene assigned.
- Allulose 6-phosphate <-> f6p in the extracellular space. Allulose 6-phosphate epimerase, no gene assigned.
- H2O + D-Mannitol 1-phosphate <-> mnl + Phosphate in the extracellular space. D-Mannitol-1-phosphate phosphohydrolase, no gene assigned.
- man + ATP C10H12N5O13P3 <-> D-Mannose 6-phosphate + ADP C10H12N5O10P2 in the extracellular space. ATP:D-glucose 6-phosphotransferase, no gene assigned.
- D-Mannose 6-phosphate <-> D-Mannose 1-phosphate in the extracellular space. D-Mannose 6-phosphate 1,6-phosphomutase, no gene assigned.
- H2O + GDP-D-mannose <-> GMP C10H12N5O8P + D-Mannose 1-phosphate in the extracellular space. GDPmannose sugarphosphohydrolase, no gene assigned.
- GDP C10H12N5O11P2 + D-Mannose 1-phosphate <-> Phosphate + GDP-D-mannose in the extracellular space. GDP:D-mannose-1-phosphate guanylyltransferase, no gene assigned.
- H2O + 2 NAD+ + GDP-D-mannose <-> 2 H+ + 2 NADH + GDP-D-mannuronate in the extracellular space. GDP-D-mannose:NAD+ 6-oxidoreductase, no gene assigned.
- GDP-D-mannuronate <-> GDP C10H12N5O11P2 in the extracellular space. GDP-D-mannuronate:alginate D-mannuronyltransferase, no gene assigned.
- GDP-D-mannuronate <-> GDP C10H12N5O11P2 in the extracellular space. GDP-D-mannuronate:alginate D-mannuronyltransferase, no gene assigned.
- GTP C10H12N5O14P3 + D-Mannose 1-phosphate <-> Diphosphate + GDP-D-mannose in the extracellular space. GTP:alpha-D-mannose-1-phosphate guanylyltransferase, no gene assigned.
- GDP-D-mannose + Mannan <-> GDP C10H12N5O11P2 + Mannan in the extracellular space. R00887, no gene assigned.
- GDP-D-mannose <-> H2O + GDP-4-dehydro-6-deoxy-D-mannose in the extracellular space. GDPmannose 4,6-hydro-lyase, no gene assigned.
- NAD+ + GDP-6-deoxy-D-talose <-> H+ + NADH + GDP-4-dehydro-6-deoxy-D-mannose in the extracellular space. GDP-6-deoxy-D-talose:NAD+ 4-oxidoreductase, no gene assigned.
- NAD+ + GDP-D-rhamnose <-> H+ + NADH + GDP-4-dehydro-6-deoxy-D-mannose in the extracellular space. GDP-6-deoxy-D-mannose:NAD+ 4-oxidoreductase, no gene assigned.
- NADP+ + GDP-6-deoxy-D-talose <-> H+ + NADPH + GDP-4-dehydro-6-deoxy-D-mannose in the extracellular space. GDP-6-deoxy-D-talose:NADP+ 4-oxidoreductase, no gene assigned.
- NADP+ + GDP-D-rhamnose <-> H+ + NADPH + GDP-4-dehydro-6-deoxy-D-mannose in the extracellular space. GDP-6-deoxy-D-mannose:NADP+ 4-oxidoreductase, no gene assigned.
- NADP+ + GDP-L-fucose <-> H+ + NADPH + GDP-4-dehydro-6-deoxy-D-mannose in the extracellular space. GDP-L-fucose:NADP+ 4-oxidoreductase (3,5-epimerizing), no gene assigned.
- GDP-D-mannose <-> GDP C10H12N5O11P2 in the extracellular space. GDPmannose:mannan 1,4-beta-D-mannosyltransferase, no gene assigned.
- 3pg + GDP-D-mannose <-> GDP C10H12N5O11P2 + 2-(alpha-D-Mannosyl)-3-phosphoglycerate in the extracellular space. GDP-mannose:3-phosphoglycerate 3-a-D-mannosyltransferase, no gene assigned.
- H2O + 2-(alpha-D-Mannosyl)-3-phosphoglycerate <-> 2(alpha-D-Mannosyl)-D-glycerate + Phosphate in the extracellular space. alpha-D-mannosyl-3-phosphoglycerate phosphohydrolase, no gene assigned.
- H2O + Adenosine-5'-Diphosphate-D-Mannose <-> AMP C10H12N5O7P + D-Mannose 1-phosphate in the extracellular space. ADPmannose sugarphosphohydrolase, no gene assigned.
- H2O <-> N-Acetyl-D-glucosamine in the extracellular space. D-Mannitol:NAD+ 2-oxidoreductase, no gene assigned.
- N-Acetyl-D-glucosamine + ATP C10H12N5O13P3 <-> ADP C10H12N5O10P2 + N-Acetyl-D-glucosamine 6-phosphate in the extracellular space. D-Mannitol:NAD+ 2-oxidoreductase, no gene assigned.
- H2O <-> man in the extracellular space. 1,2-1,3-alpha-D-Mannan mannohydrolase, no gene assigned.
- H2O + 1,4-beta-D-Mannan <-> 2 man in the extracellular space. beta-D-mannan hydrolases, no gene assigned.
- H2O <-> man in the extracellular space. 1,2-1,3-alpha-D-Mannan mannohydrolase, no gene assigned.
- H2O <-> man in the extracellular space. 1,2-1,3-alpha-D-Mannan mannohydrolase, no gene assigned.
- Formamide <-> cyan + H2O in the extracellular space. D-Mannitol:NAD+ 2-oxidoreductase, no gene assigned.
- 2 H+ + O2 + 2 NADPH + Bromoxynil <-> cyan + H2O + 2 NADP+ + 2,6-Dibromohydroquinone in the extracellular space. D-Mannitol:NAD+ 2-oxidoreductase, no gene assigned.
- Reduced glutathione + R-CN <-> cyan + R-S-Glutathione in the extracellular space. D-Mannitol:NAD+ 2-oxidoreductase, no gene assigned.
- Acetaldehyde + NH3 + HCN <-> H2O + alpha-Aminopropiononitrile in the extracellular space. D-Mannitol:NAD+ 2-oxidoreductase, no gene assigned.
- NADP+ + Sorbitol <-> H+ + ALPHA-D-GLUCOSE + NADPH in the extracellular space. alpha-D-Glucose:NADP+ 1-oxidoreductase, no gene assigned.
- gam <-> H2O in the extracellular space. D-Mannitol:NAD+ 2-oxidoreductase, no gene assigned.
- rmn <-> rml in the extracellular space. L-Rhamnose ketol-isomerase, no gene assigned.
- ATP C10H12N5O13P3 + rml <-> ADP C10H12N5O10P2 + L-Rhamnulose 1-phosphate in the extracellular space. ATP:L-rhamnulose 1-phosphotransferase, no gene assigned.
- rmn <-> L-Rhamnofuranose in the extracellular space. rxn01762, no gene assigned.
- NAD+ + L-Rhamnofuranose <-> H+ + NADH + L-Rhamno-1,4-lactone in the extracellular space. L-Rhamnofuranose:NAD+ 1-oxidoreductase, no gene assigned.
- H2O + L-Rhamno-1,4-lactone <-> L-Rhamnonate in the extracellular space. L-rhamno-1,4-lactone lactonohydrolase, no gene assigned.
- L-Rhamnonate <-> H2O + 2-Dehydro-3-deoxy-L-rhamnonate in the extracellular space. L-Rhamnonate hydro-lyase, no gene assigned.
- FAD + Sorbitol <-> FADH2 + L-Sorbose in the extracellular space. D-Sorbitol:(acceptor) 1-oxidoreductase, no gene assigned.
- fuc-L + ATP C10H12N5O13P3 <-> ADP C10H12N5O10P2 + L-Fucose 1-phosphate in the extracellular space. ATP:6-deoxy-L-galactose 1-phosphotransferase, no gene assigned.
- GTP C10H12N5O14P3 + L-Fucose 1-phosphate <-> Diphosphate + GDP-L-fucose in the extracellular space. GTP:L-fucose-1-phosphate guanylyltransferase, no gene assigned.
- fuc-L <-> L-Fuculose in the extracellular space. L-Fucose ketol-isomerase, no gene assigned.
- ATP C10H12N5O13P3 + L-Fuculose <-> ADP C10H12N5O10P2 + fc1p in the extracellular space. ATP:L-fuculose 1-phosphotransferase, no gene assigned.
- all-D + ATP C10H12N5O13P3 <-> ADP C10H12N5O10P2 + D-Allose 6-phosphate in the extracellular space. ATP:D-allose 6-phosphotransferase, no gene assigned.
- D-Allose 6-phosphate <-> Allulose 6-phosphate in the extracellular space. Allose 6-phosphate isomerase, no gene assigned.
- L-Fuconate <-> H2O + 2-Dehydro-3-deoxy-L-fuconate in the extracellular space. L-Fuconate hydro-lyase, no gene assigned.
- Alginate <-> Oligouronide with 4-deoxy-alpha-L-erythro-hex-4-enopyranuronosyl group in the extracellular space. Poly(beta-D-1,4-mannuronide) lyase, no gene assigned.
- fuc-L + NAD+ <-> H+ + NADH + L-Fucono-1,5-lactone in the extracellular space. L-fucose:NAD+ 1-oxidoreductase, no gene assigned.
- NADP+ + D-Fructose <-> H+ + NADPH + 5-Dehydro-D-fructose in the periplasm. D-Mannitol:NAD+ 2-oxidoreductase, no gene assigned.
- NAD+ + Sorbitol <-> fru + H+ + NADH in the periplasm. D-Glucitol:NAD+ 2-oxidoreductase, no gene assigned.
- mnl + 2 Cytochrome c3+ <-> fru + 2 H+ + 2 Cytochrome c2+ in the periplasm. D-Mannitol:ferricytochrome-c 2-oxidoreductase, no gene assigned.
- fru + ATP C10H12N5O13P3 <-> ADP C10H12N5O10P2 + D-fructose-1-phosphate in the periplasm. ATP:D-fructose 1-phosphotransferase, no gene assigned.
- ATP C10H12N5O13P3 + D-fructose-1-phosphate <-> ADP C10H12N5O10P2 + 1,6-di-O-phosphonato-beta-D-fructofuranose in the periplasm. ATP:D-fructose-1-phosphate 6-phosphotransferase, no gene assigned.
- Diphosphate + 6-O-phosphonato-beta-D-fructofuranose <-> Phosphate + 1,6-di-O-phosphonato-beta-D-fructofuranose in the periplasm. 6-phosphofructokinase (pyrophosphate), no gene assigned.
- D-fructose-1-phosphate <-> D-Glyceraldehyde + dhap in the periplasm. D-Fructose 1-phosphate D-glyceraldehyde-3-phosphate-lyase, no gene assigned.
- fc1p <-> dhap + L-Lactaldehyde in the periplasm. L-Fuculose-1-phosphate lactaldehyde-lyase, no gene assigned.
- 2-Dehydro-3-deoxy-L-rhamnonate <-> pyr + L-Lactaldehyde in the periplasm. rxn01619, no gene assigned.
- L-Rhamnulose 1-phosphate <-> dhap + L-Lactaldehyde in the periplasm. L-Rhamnulose-1-phosphate lactaldehyde-lyase, no gene assigned.
- N-Acetylneuraminate <-> N-Acetyl-D-mannosamine + pyr in the periplasm. D-Mannitol:NAD+ 2-oxidoreductase, no gene assigned.
- N-Acetyl-D-glucosamine <-> N-Acetyl-D-mannosamine in the periplasm. D-Mannitol:NAD+ 2-oxidoreductase, no gene assigned.
- D-Glyceraldehyde + ATP C10H12N5O13P3 <-> ADP C10H12N5O10P2 + Glyceraldehyde3-phosphate in the periplasm. ATP:D-glyceraldehyde 3-phosphotransferase, no gene assigned.
- fru + Protein N-pros-phosphohistidine <-> Protein histidine + D-fructose-1-phosphate in the periplasm. Protein-N(pai)-phosphohistidine:sugar N(pai)-phosphotransferase, no gene assigned.
- man + Protein N-pros-phosphohistidine <-> D-Mannose 6-phosphate + Protein histidine in the periplasm. Protein-N(pai)-phosphohistidine:sugar N(pai)-phosphotransferase, no gene assigned.
- mnl + Protein N-pros-phosphohistidine <-> D-Mannitol 1-phosphate + Protein histidine in the periplasm. Protein-N(pai)-phosphohistidine:sugar N(pai)-phosphotransferase, no gene assigned.
- Protein N-pros-phosphohistidine + L-Sorbose <-> Protein histidine + L-Sorbose 1P in the periplasm. Protein-N(pai)-phosphohistidine:sugar N(pai)-phosphotransferase, no gene assigned.
- Protein N-pros-phosphohistidine + Sorbitol <-> Protein histidine + D-Sorbitol 6-phosphate in the periplasm. Protein-N(pai)-phosphohistidine:sugar N(pai)-phosphotransferase, no gene assigned.
- NADP+ + D-Sorbitol 6-phosphate <-> H+ + NADPH + L-Sorbose 1P in the periplasm. rxn02313, no gene assigned.
- NAD+ + D-Sorbitol 6-phosphate <-> H+ + NADH + 6-O-phosphonato-beta-D-fructofuranose in the periplasm. D-sorbitol-6-phosphate:NAD 2-oxidoreductase, no gene assigned.
- fru + ATP C10H12N5O13P3 <-> ADP C10H12N5O10P2 + 6-O-phosphonato-beta-D-fructofuranose in the periplasm. ATP:D-fructose 6-phosphotransferase, no gene assigned.
- D-Mannose 6-phosphate <-> 6-O-phosphonato-beta-D-fructofuranose in the periplasm. D-mannose-6-phosphate aldose-ketose-isomerase, no gene assigned.
- H2O + D-Fructose 2,6-bisphosphate <-> Phosphate + 6-O-phosphonato-beta-D-fructofuranose in the periplasm. 3.1.3.46-RXN, no gene assigned.
- ATP C10H12N5O13P3 + 6-O-phosphonato-beta-D-fructofuranose <-> ADP C10H12N5O10P2 + D-Fructose 2,6-bisphosphate in the periplasm. ATP:D-fructose-6-phosphate 2-phosphotransferase, no gene assigned.
- H2O + D-Fructose 2,6-bisphosphate <-> Phosphate + beta-D-Fructose 2-phosphate in the periplasm. D-Fructose-2,6-bisphosphate 6-phosphohydrolase, no gene assigned.
- H2O + beta-D-Fructose 2-phosphate <-> fru + Phosphate in the periplasm. D-Fructose 2-phosphate phosphatase, no gene assigned.
- mnl + NAD+ <-> fru + H+ + NADH in the periplasm. D-Mannitol:NAD+ 2-oxidoreductase, no gene assigned.
- mnl + NADP+ <-> fru + H+ + NADPH in the periplasm. D-Mannitol:NADP+ 2-oxidoreductase, no gene assigned.
- man <-> fru in the periplasm. D-Mannose ketol-isomerase, no gene assigned.
- ALPHA-D-GLUCOSE <-> fru in the periplasm. alpha-D-Glucose aldose-ketose-isomerase, no gene assigned.
- H2O + Levan <-> fru + Levan in the periplasm. beta-D-Fructan fructohydrolase, no gene assigned.
- NAD+ + D-Sorbitol 6-phosphate <-> f6p + H+ + NADH in the periplasm. D-sorbitol-6-phosphate:NAD 2-oxidoreductase, no gene assigned.
- Allulose 6-phosphate <-> f6p in the periplasm. Allulose 6-phosphate epimerase, no gene assigned.
- H2O + D-Mannitol 1-phosphate <-> mnl + Phosphate in the periplasm. D-Mannitol-1-phosphate phosphohydrolase, no gene assigned.
- man + ATP C10H12N5O13P3 <-> D-Mannose 6-phosphate + ADP C10H12N5O10P2 in the periplasm. ATP:D-glucose 6-phosphotransferase, no gene assigned.
- D-Mannose 6-phosphate <-> D-Mannose 1-phosphate in the periplasm. D-Mannose 6-phosphate 1,6-phosphomutase, no gene assigned.
- H2O + GDP-D-mannose <-> GMP C10H12N5O8P + D-Mannose 1-phosphate in the periplasm. GDPmannose sugarphosphohydrolase, no gene assigned.
- GDP C10H12N5O11P2 + D-Mannose 1-phosphate <-> Phosphate + GDP-D-mannose in the periplasm. GDP:D-mannose-1-phosphate guanylyltransferase, no gene assigned.
- H2O + 2 NAD+ + GDP-D-mannose <-> 2 H+ + 2 NADH + GDP-D-mannuronate in the periplasm. GDP-D-mannose:NAD+ 6-oxidoreductase, no gene assigned.
- GDP-D-mannuronate <-> GDP C10H12N5O11P2 in the periplasm. GDP-D-mannuronate:alginate D-mannuronyltransferase, no gene assigned.
- GDP-D-mannuronate <-> GDP C10H12N5O11P2 in the periplasm. GDP-D-mannuronate:alginate D-mannuronyltransferase, no gene assigned.
- GTP C10H12N5O14P3 + D-Mannose 1-phosphate <-> Diphosphate + GDP-D-mannose in the periplasm. GTP:alpha-D-mannose-1-phosphate guanylyltransferase, no gene assigned.
- GDP-D-mannose + Mannan <-> GDP C10H12N5O11P2 + Mannan in the periplasm. R00887, no gene assigned.
- GDP-D-mannose <-> H2O + GDP-4-dehydro-6-deoxy-D-mannose in the periplasm. GDPmannose 4,6-hydro-lyase, no gene assigned.
- NAD+ + GDP-6-deoxy-D-talose <-> H+ + NADH + GDP-4-dehydro-6-deoxy-D-mannose in the periplasm. GDP-6-deoxy-D-talose:NAD+ 4-oxidoreductase, no gene assigned.
- NAD+ + GDP-D-rhamnose <-> H+ + NADH + GDP-4-dehydro-6-deoxy-D-mannose in the periplasm. GDP-6-deoxy-D-mannose:NAD+ 4-oxidoreductase, no gene assigned.
- NADP+ + GDP-6-deoxy-D-talose <-> H+ + NADPH + GDP-4-dehydro-6-deoxy-D-mannose in the periplasm. GDP-6-deoxy-D-talose:NADP+ 4-oxidoreductase, no gene assigned.
- NADP+ + GDP-D-rhamnose <-> H+ + NADPH + GDP-4-dehydro-6-deoxy-D-mannose in the periplasm. GDP-6-deoxy-D-mannose:NADP+ 4-oxidoreductase, no gene assigned.
- NADP+ + GDP-L-fucose <-> H+ + NADPH + GDP-4-dehydro-6-deoxy-D-mannose in the periplasm. GDP-L-fucose:NADP+ 4-oxidoreductase (3,5-epimerizing), no gene assigned.
- GDP-D-mannose <-> GDP C10H12N5O11P2 in the periplasm. GDPmannose:mannan 1,4-beta-D-mannosyltransferase, no gene assigned.
- 3pg + GDP-D-mannose <-> GDP C10H12N5O11P2 + 2-(alpha-D-Mannosyl)-3-phosphoglycerate in the periplasm. GDP-mannose:3-phosphoglycerate 3-a-D-mannosyltransferase, no gene assigned.
- H2O + 2-(alpha-D-Mannosyl)-3-phosphoglycerate <-> 2(alpha-D-Mannosyl)-D-glycerate + Phosphate in the periplasm. alpha-D-mannosyl-3-phosphoglycerate phosphohydrolase, no gene assigned.
- H2O + Adenosine-5'-Diphosphate-D-Mannose <-> AMP C10H12N5O7P + D-Mannose 1-phosphate in the periplasm. ADPmannose sugarphosphohydrolase, no gene assigned.
- H2O <-> N-Acetyl-D-glucosamine in the periplasm. D-Mannitol:NAD+ 2-oxidoreductase, no gene assigned.
- N-Acetyl-D-glucosamine + ATP C10H12N5O13P3 <-> ADP C10H12N5O10P2 + N-Acetyl-D-glucosamine 6-phosphate in the periplasm. D-Mannitol:NAD+ 2-oxidoreductase, no gene assigned.
- H2O <-> man in the periplasm. 1,2-1,3-alpha-D-Mannan mannohydrolase, no gene assigned.
- H2O + 1,4-beta-D-Mannan <-> 2 man in the periplasm. beta-D-mannan hydrolases, no gene assigned.
- H2O <-> man in the periplasm. 1,2-1,3-alpha-D-Mannan mannohydrolase, no gene assigned.
- H2O <-> man in the periplasm. 1,2-1,3-alpha-D-Mannan mannohydrolase, no gene assigned.
- Formamide <-> cyan + H2O in the periplasm. D-Mannitol:NAD+ 2-oxidoreductase, no gene assigned.
- 2 H+ + O2 + 2 NADPH + Bromoxynil <-> cyan + H2O + 2 NADP+ + 2,6-Dibromohydroquinone in the periplasm. D-Mannitol:NAD+ 2-oxidoreductase, no gene assigned.
- Reduced glutathione + R-CN <-> cyan + R-S-Glutathione in the periplasm. D-Mannitol:NAD+ 2-oxidoreductase, no gene assigned.
- Acetaldehyde + NH3 + HCN <-> H2O + alpha-Aminopropiononitrile in the periplasm. D-Mannitol:NAD+ 2-oxidoreductase, no gene assigned.
- NADP+ + Sorbitol <-> H+ + ALPHA-D-GLUCOSE + NADPH in the periplasm. alpha-D-Glucose:NADP+ 1-oxidoreductase, no gene assigned.
- gam <-> H2O in the periplasm. D-Mannitol:NAD+ 2-oxidoreductase, no gene assigned.
- rmn <-> rml in the periplasm. L-Rhamnose ketol-isomerase, no gene assigned.
- ATP C10H12N5O13P3 + rml <-> ADP C10H12N5O10P2 + L-Rhamnulose 1-phosphate in the periplasm. ATP:L-rhamnulose 1-phosphotransferase, no gene assigned.
- rmn <-> L-Rhamnofuranose in the periplasm. rxn01762, no gene assigned.
- NAD+ + L-Rhamnofuranose <-> H+ + NADH + L-Rhamno-1,4-lactone in the periplasm. L-Rhamnofuranose:NAD+ 1-oxidoreductase, no gene assigned.
- H2O + L-Rhamno-1,4-lactone <-> L-Rhamnonate in the periplasm. L-rhamno-1,4-lactone lactonohydrolase, no gene assigned.
- L-Rhamnonate <-> H2O + 2-Dehydro-3-deoxy-L-rhamnonate in the periplasm. L-Rhamnonate hydro-lyase, no gene assigned.
- FAD + Sorbitol <-> FADH2 + L-Sorbose in the periplasm. D-Sorbitol:(acceptor) 1-oxidoreductase, no gene assigned.
- fuc-L + ATP C10H12N5O13P3 <-> ADP C10H12N5O10P2 + L-Fucose 1-phosphate in the periplasm. ATP:6-deoxy-L-galactose 1-phosphotransferase, no gene assigned.
- GTP C10H12N5O14P3 + L-Fucose 1-phosphate <-> Diphosphate + GDP-L-fucose in the periplasm. GTP:L-fucose-1-phosphate guanylyltransferase, no gene assigned.
- fuc-L <-> L-Fuculose in the periplasm. L-Fucose ketol-isomerase, no gene assigned.
- ATP C10H12N5O13P3 + L-Fuculose <-> ADP C10H12N5O10P2 + fc1p in the periplasm. ATP:L-fuculose 1-phosphotransferase, no gene assigned.
- all-D + ATP C10H12N5O13P3 <-> ADP C10H12N5O10P2 + D-Allose 6-phosphate in the periplasm. ATP:D-allose 6-phosphotransferase, no gene assigned.
- D-Allose 6-phosphate <-> Allulose 6-phosphate in the periplasm. Allose 6-phosphate isomerase, no gene assigned.
- L-Fuconate <-> H2O + 2-Dehydro-3-deoxy-L-fuconate in the periplasm. L-Fuconate hydro-lyase, no gene assigned.
- Alginate <-> Oligouronide with 4-deoxy-alpha-L-erythro-hex-4-enopyranuronosyl group in the periplasm. Poly(beta-D-1,4-mannuronide) lyase, no gene assigned.
- fuc-L + NAD+ <-> H+ + NADH + L-Fucono-1,5-lactone in the periplasm. L-fucose:NAD+ 1-oxidoreductase, no gene assigned.